Pathway: Carbapenem biosynthesis - Halomonas sp. FeN2
KEGG pathway hafn00332
Organism: Halomonas sp. FeN2 (Prokaryotes > Bacteria > other Gammaproteobacteria > Halomonas)
Projected from a reference pathway through KEGG orthologs, so not all of it need apply to this organism.
Only part of this genome's gene assignments is listed here.
Class: Metabolism > Biosynthesis of other secondary metabolites

Carbapenems are broad-spectrum beta-lactam antibiotics, which are often considered as the antibiotics of last resort. A naturally occurring carbapenem, thienamycin, was first discovered in Streptomyces cattleya. This diagram shows how a simple carbapenem, carbapenem-3-carboxylate, is synthesized from malonyl-CoA and pyrroline-5-carboxylate. For structurally complex carbapenems, such as thienamycin, olivanic acid, epi-thienamycin and carbapenems of the OA-6129 group, uncertainty remains about the mechanism and timing for the inversion of the C-5 carbapenam bridgehead, the desaturation of the C-2/C-3 bond and the attachment of the C-2 and C-6 side chains.

## Reactions
- L-Glutamate => L-Glutamyl 5-phosphate. ATP + L-Glutamate <=> ADP + L-Glutamyl 5-phosphate (R00239, EC 2.7.2.11). Catalysed by glutamate 5-kinase: KF947_13005.
- L-Glutamyl 5-phosphate => L-Glutamate 5-semialdehyde. L-Glutamate 5-semialdehyde + Orthophosphate + NADP+ <=> L-Glutamyl 5-phosphate + NADPH + H+ (R03313, EC 1.2.1.41). Catalysed by glutamate-5-semialdehyde dehydrogenase: KF947_01865.
